1653435.0 (lanl/friendlyNets): Terpenoid backbone biosynthesis
Organism: Merdimonas faecis
12 reactions and 9 genes.
The model file names no subsystems; reactions are grouped by the subsystem or pathway that their identifiers have in BiGG, VMH, KEGG or MetaCyc, so a group may be only a fragment of its pathway.

- 2-C-methyl-D-erythritol4-phosphate + NADP <-> 1-deoxy-D-xylulose5-phosphate + NADPH + H+ in the cytosol. 1-Deoxy-D-xylulose-5-phosphate isomeroreductase (EC 1.1.1.267), encoded by BKD12_RS11540.
- CTP + 2-C-methyl-D-erythritol4-phosphate -> PPi + 4--cytidine5-diphospho-2-C-methyl-D-erythritol in the cytosol. CTP: 2-C-Methyl-D-erythritol 4-phosphate cytidylyltransferase (EC 2.7.7.60), encoded by WP_270645416.1.
- 4--cytidine5-diphospho-2-C-methyl-D-erythritol + ATP -> ADP + H+ + 2-phospho-4--cytidine5-diphospho-2-C-methyl-D-erythritol in the cytosol. ATP:4-(Cytidine 5'-diphospho)-2-C-methyl-D-erythritol 2-phosphotransferase (EC 2.7.1.148), encoded by WP_270644759.1.
- 2-phospho-4--cytidine5-diphospho-2-C-methyl-D-erythritol <-> 2-C-methyl-D-erythritol2-4-cyclodiphosphate + CMP in the cytosol. 2-Phospho-4-(cytidine 5'-diphospho)-2-C-methyl-D-erythritol CMP-lyase (cyclizing) (EC 4.6.1.12), encoded by ispF.
- 2 H+ + 2-C-methyl-D-erythritol2-4-cyclodiphosphate + 2 Reducedferredoxin -> H2O + 1-Hydroxy-2-methyl-2-butenyl 4-diphosphate + 2 Oxidizedferredoxin in the cytosol. (E)-4-hydroxy-3-methylbut-2-en-1-yl-diphosphate:oxidized ferredoxinoxidoreductase (hydrating) (EC 1.17.7.1), no gene assigned.
- 1-Hydroxy-2-methyl-2-butenyl 4-diphosphate + NADH + H+ -> H2O + NAD + DMAPP in the cytosol. 1-hydroxy-2-methyl-2-(E)-butenyl 4-diphosphate reductase (dmpp) (EC 1.17.1.2), encoded by WP_270644378.1.
- Isopentenyldiphosphate <-> DMAPP in the cytosol. Isopentenyl-diphosphate delta3-delta2-isomerase (EC 5.3.3.2), encoded by WP_270644300.1.
- Isopentenyldiphosphate + DMAPP -> PPi + H+ + Geranyldiphosphate in the cytosol. Dimethylallyl-diphosphate:isopentenyl-diphosphate (EC 2.5.1.1), no gene assigned.
- Geranyldiphosphate + Isopentenyldiphosphate -> PPi + H+ + Farnesyldiphosphate in the cytosol. Geranyl-diphosphate:isopentenyl-diphosphate geranyltrans-transferase (EC 2.5.1.10), encoded by WP_270644310.1.
- 4 Isopentenyldiphosphate + Farnesyldiphosphate -> 4 PPi + 4 H+ + all-trans-Heptaprenyl diphosphate in the cytosol. (2E,6E)-farnesyl-diphosphate:isopentenyl-diphosphate farnesyltranstransferase (adding 4 isopentenyl units) (EC 2.5.1.30), encoded by BKD12_RS09350 or WP_270644352.1.
- NADPH + H+ + 1-Hydroxy-2-methyl-2-butenyl 4-diphosphate -> H2O + NADP + Isopentenyldiphosphate in the cytosol. isopentenyl-diphosphate:NAD(P)+ oxidoreductase (EC 1.17.1.2), encoded by WP_270644378.1.
- 7 Isopentenyldiphosphate + trans,trans,cis-Geranylgeranyl diphosphate -> 7 PPi + 7 H+ + Bactoprenyl diphosphate in the cytosol. (2E,6E)-farnesyl-diphosphate:isopentenyl-diphosphate cistransferase (adding 8 isopentenyl units) (EC 2.5.1.31), no gene assigned.

Genes: BKD12_RS11540, WP_270644300.1, ispF, WP_270644759.1, WP_270644378.1, WP_270645416.1, WP_270644310.1, BKD12_RS09350, WP_270644352.1